Organism: Homo sapiens

Pathways:
De Novo Triacylglycerol Biosynthesis TG(20:0/14:1(9Z)/22:5(4Z,7Z,10Z,13Z,16Z)) (SMP19037); De Novo Triacylglycerol Biosynthesis TG(20:0/14:1(9Z)/22:5(7Z,10Z,13Z,16Z,19Z)) (SMP19042); De Novo Triacylglycerol Biosynthesis TG(20:0/14:1(9Z)/22:6(4Z,7Z,10Z,13Z,16Z,19Z)) (SMP19043); De Novo Triacylglycerol Biosynthesis TG(20:0/14:1(9Z)/24:0) (SMP19023); De Novo Triacylglycerol Biosynthesis TG(20:0/14:1(9Z)/24:1(15Z)) (SMP19031); De Novo Triacylglycerol Biosynthesis TG(20:0/15:0/10:0) (SMP26169); De Novo Triacylglycerol Biosynthesis TG(20:0/15:0/12:0) (SMP26272); De Novo Triacylglycerol Biosynthesis TG(20:0/15:0/13:0) (SMP26278); De Novo Triacylglycerol Biosynthesis TG(20:0/15:0/14:0) (SMP26233); De Novo Triacylglycerol Biosynthesis TG(20:0/15:0/14:1(9Z)) (SMP18889); De Novo Triacylglycerol Biosynthesis TG(20:0/15:0/15:0) (SMP26297); De Novo Triacylglycerol Biosynthesis TG(20:0/15:0/16:0) (SMP26179); De Novo Triacylglycerol Biosynthesis TG(20:0/15:0/16:1(9Z)) (SMP18890); De Novo Triacylglycerol Biosynthesis TG(20:0/15:0/17:0) (SMP26190); De Novo Triacylglycerol Biosynthesis TG(20:0/15:0/18:0) (SMP26171); De Novo Triacylglycerol Biosynthesis TG(20:0/15:0/18:1(11Z)) (SMP18891); De Novo Triacylglycerol Biosynthesis TG(20:0/15:0/18:1(9Z)) (SMP18892); De Novo Triacylglycerol Biosynthesis TG(20:0/15:0/18:2(9Z,12Z)) (SMP18897); De Novo Triacylglycerol Biosynthesis TG(20:0/15:0/18:3(6Z,9Z,12Z)) (SMP18898); De Novo Triacylglycerol Biosynthesis TG(20:0/15:0/18:3(9Z,12Z,15Z)) (SMP18903); De Novo Triacylglycerol Biosynthesis TG(20:0/15:0/18:4(6Z,9Z,12Z,15Z)) (SMP18904); De Novo Triacylglycerol Biosynthesis TG(20:0/15:0/19:0) (SMP26246); De Novo Triacylglycerol Biosynthesis TG(20:0/15:0/20:0) (SMP18886); De Novo Triacylglycerol Biosynthesis TG(20:0/15:0/20:1(11Z)) (SMP18893); De Novo Triacylglycerol Biosynthesis TG(20:0/15:0/20:2(11Z,14Z)) (SMP33672); De Novo Triacylglycerol Biosynthesis TG(20:0/15:0/20:3(5Z,8Z,11Z)) (SMP18894); De Novo Triacylglycerol Biosynthesis TG(20:0/15:0/20:3(8Z,11Z,14Z)) (SMP33673); De Novo Triacylglycerol Biosynthesis TG(20:0/15:0/20:4(5Z,8Z,11Z,14Z)) (SMP18899); De Novo Triacylglycerol Biosynthesis TG(20:0/15:0/20:4(8Z,11Z,14Z,17Z)) (SMP18905); De Novo Triacylglycerol Biosynthesis TG(20:0/15:0/20:5(5Z,8Z,11Z,14Z,17Z)) (SMP18906); De Novo Triacylglycerol Biosynthesis TG(20:0/15:0/21:0) (SMP26232); De Novo Triacylglycerol Biosynthesis TG(20:0/15:0/22:0) (SMP18887); De Novo Triacylglycerol Biosynthesis TG(20:0/15:0/22:1(13Z)) (SMP18895); De Novo Triacylglycerol Biosynthesis TG(20:0/15:0/22:2(13Z,16Z)) (SMP18900); De Novo Triacylglycerol Biosynthesis TG(20:0/15:0/22:4(7Z,10Z,13Z,16Z)) (SMP18901); De Novo Triacylglycerol Biosynthesis TG(20:0/15:0/22:5(4Z,7Z,10Z,13Z,16Z)) (SMP18902); De Novo Triacylglycerol Biosynthesis TG(20:0/15:0/22:5(7Z,10Z,13Z,16Z,19Z)) (SMP18907); De Novo Triacylglycerol Biosynthesis TG(20:0/15:0/22:6(4Z,7Z,10Z,13Z,16Z,19Z)) (SMP18908); De Novo Triacylglycerol Biosynthesis TG(20:0/15:0/24:0) (SMP18888); De Novo Triacylglycerol Biosynthesis TG(20:0/15:0/24:1(15Z)) (SMP18896); De Novo Triacylglycerol Biosynthesis TG(20:0/15:0/8:0) (SMP26215); De Novo Triacylglycerol Biosynthesis TG(20:0/15:0/a-13:0) (SMP33674); De Novo Triacylglycerol Biosynthesis TG(20:0/15:0/a-15:0) (SMP33675); De Novo Triacylglycerol Biosynthesis TG(20:0/15:0/a-17:0) (SMP33676); De Novo Triacylglycerol Biosynthesis TG(20:0/15:0/a-21:0) (SMP33677); De Novo Triacylglycerol Biosynthesis TG(20:0/15:0/a-25:0) (SMP33678); De Novo Triacylglycerol Biosynthesis TG(20:0/15:0/i-12:0) (SMP33679); De Novo Triacylglycerol Biosynthesis TG(20:0/15:0/i-13:0) (SMP33680); De Novo Triacylglycerol Biosynthesis TG(20:0/15:0/i-14:0) (SMP33681); De Novo Triacylglycerol Biosynthesis TG(20:0/15:0/i-15:0) (SMP33682); De Novo Triacylglycerol Biosynthesis TG(20:0/15:0/i-16:0) (SMP33683); De Novo Triacylglycerol Biosynthesis TG(20:0/15:0/i-17:0) (SMP33684); De Novo Triacylglycerol Biosynthesis TG(20:0/15:0/i-18:0) (SMP33685); De Novo Triacylglycerol Biosynthesis TG(20:0/15:0/i-19:0) (SMP33686); De Novo Triacylglycerol Biosynthesis TG(20:0/15:0/i-20:0) (SMP33687); De Novo Triacylglycerol Biosynthesis TG(20:0/15:0/i-21:0) (SMP33688); De Novo Triacylglycerol Biosynthesis TG(20:0/15:0/i-22:0) (SMP33689); De Novo Triacylglycerol Biosynthesis TG(20:0/15:0/i-24:0) (SMP33690); De Novo Triacylglycerol Biosynthesis TG(20:0/16:0/10:0) (SMP26177); De Novo Triacylglycerol Biosynthesis TG(20:0/16:0/12:0) (SMP26223); De Novo Triacylglycerol Biosynthesis TG(20:0/16:0/13:0) (SMP26167); De Novo Triacylglycerol Biosynthesis TG(20:0/16:0/14:0) (SMP26162); De Novo Triacylglycerol Biosynthesis TG(20:0/16:0/14:1(9Z)) (SMP18912); De Novo Triacylglycerol Biosynthesis TG(20:0/16:0/15:0) (SMP26208); De Novo Triacylglycerol Biosynthesis TG(20:0/16:0/16:0) (SMP26203); De Novo Triacylglycerol Biosynthesis TG(20:0/16:0/16:1(9Z)) (SMP18913); De Novo Triacylglycerol Biosynthesis TG(20:0/16:0/17:0) (SMP26265); De Novo Triacylglycerol Biosynthesis TG(20:0/16:0/18:0) (SMP26156); De Novo Triacylglycerol Biosynthesis TG(20:0/16:0/18:1(11Z)) (SMP18914); De Novo Triacylglycerol Biosynthesis TG(20:0/16:0/18:1(9Z)) (SMP18915); De Novo Triacylglycerol Biosynthesis TG(20:0/16:0/18:2(9Z,12Z)) (SMP18920); De Novo Triacylglycerol Biosynthesis TG(20:0/16:0/18:3(6Z,9Z,12Z)) (SMP18921); De Novo Triacylglycerol Biosynthesis TG(20:0/16:0/18:3(9Z,12Z,15Z)) (SMP18926); De Novo Triacylglycerol Biosynthesis TG(20:0/16:0/18:4(6Z,9Z,12Z,15Z)) (SMP18927); De Novo Triacylglycerol Biosynthesis TG(20:0/16:0/19:0) (SMP26172); De Novo Triacylglycerol Biosynthesis TG(20:0/16:0/20:0) (SMP18909); De Novo Triacylglycerol Biosynthesis TG(20:0/16:0/20:1(11Z)) (SMP18916); De Novo Triacylglycerol Biosynthesis TG(20:0/16:0/20:2(11Z,14Z)) (SMP33691); De Novo Triacylglycerol Biosynthesis TG(20:0/16:0/20:3(5Z,8Z,11Z)) (SMP18917); De Novo Triacylglycerol Biosynthesis TG(20:0/16:0/20:3(8Z,11Z,14Z)) (SMP33692); De Novo Triacylglycerol Biosynthesis TG(20:0/16:0/20:4(5Z,8Z,11Z,14Z)) (SMP18922); De Novo Triacylglycerol Biosynthesis TG(20:0/16:0/20:4(8Z,11Z,14Z,17Z)) (SMP18928); De Novo Triacylglycerol Biosynthesis TG(20:0/16:0/20:5(5Z,8Z,11Z,14Z,17Z)) (SMP18929); De Novo Triacylglycerol Biosynthesis TG(20:0/16:0/21:0) (SMP26150); De Novo Triacylglycerol Biosynthesis TG(20:0/16:0/22:0) (SMP18910); De Novo Triacylglycerol Biosynthesis TG(20:0/16:0/22:1(13Z)) (SMP18918); De Novo Triacylglycerol Biosynthesis TG(20:0/16:0/22:2(13Z,16Z)) (SMP18923); De Novo Triacylglycerol Biosynthesis TG(20:0/16:0/22:4(7Z,10Z,13Z,16Z)) (SMP18924); De Novo Triacylglycerol Biosynthesis TG(20:0/16:0/22:5(4Z,7Z,10Z,13Z,16Z)) (SMP18925); De Novo Triacylglycerol Biosynthesis TG(20:0/16:0/22:5(7Z,10Z,13Z,16Z,19Z)) (SMP18930); De Novo Triacylglycerol Biosynthesis TG(20:0/16:0/22:6(4Z,7Z,10Z,13Z,16Z,19Z)) (SMP18931); De Novo Triacylglycerol Biosynthesis TG(20:0/16:0/24:0) (SMP18911); De Novo Triacylglycerol Biosynthesis TG(20:0/16:0/24:1(15Z)) (SMP18919); De Novo Triacylglycerol Biosynthesis TG(20:0/16:0/8:0) (SMP26191); De Novo Triacylglycerol Biosynthesis TG(20:0/16:0/a-13:0) (SMP33693); De Novo Triacylglycerol Biosynthesis TG(20:0/16:0/a-15:0) (SMP33694); De Novo Triacylglycerol Biosynthesis TG(20:0/16:0/a-17:0) (SMP33695); De Novo Triacylglycerol Biosynthesis TG(20:0/16:0/a-21:0) (SMP33696); De Novo Triacylglycerol Biosynthesis TG(20:0/16:0/a-25:0) (SMP33697); De Novo Triacylglycerol Biosynthesis TG(20:0/16:0/i-12:0) (SMP33698); De Novo Triacylglycerol Biosynthesis TG(20:0/16:0/i-13:0) (SMP33699); De Novo Triacylglycerol Biosynthesis TG(20:0/16:0/i-14:0) (SMP33700); De Novo Triacylglycerol Biosynthesis TG(20:0/16:0/i-15:0) (SMP33701); De Novo Triacylglycerol Biosynthesis TG(20:0/16:0/i-16:0) (SMP33702); De Novo Triacylglycerol Biosynthesis TG(20:0/16:0/i-17:0) (SMP33703); De Novo Triacylglycerol Biosynthesis TG(20:0/16:0/i-18:0) (SMP33704); De Novo Triacylglycerol Biosynthesis TG(20:0/16:0/i-19:0) (SMP33705); De Novo Triacylglycerol Biosynthesis TG(20:0/16:0/i-20:0) (SMP33706); De Novo Triacylglycerol Biosynthesis TG(20:0/16:0/i-21:0) (SMP33707); De Novo Triacylglycerol Biosynthesis TG(20:0/16:0/i-22:0) (SMP33708); De Novo Triacylglycerol Biosynthesis TG(20:0/16:0/i-24:0) (SMP33709); De Novo Triacylglycerol Biosynthesis TG(20:0/16:1(9Z)/14:1(9Z)) (SMP19047); De Novo Triacylglycerol Biosynthesis TG(20:0/16:1(9Z)/16:1(9Z)) (SMP19048); De Novo Triacylglycerol Biosynthesis TG(20:0/16:1(9Z)/18:1(11Z)) (SMP19049); De Novo Triacylglycerol Biosynthesis TG(20:0/16:1(9Z)/18:1(9Z)) (SMP19050); De Novo Triacylglycerol Biosynthesis TG(20:0/16:1(9Z)/18:2(9Z,12Z)) (SMP19055); De Novo Triacylglycerol Biosynthesis TG(20:0/16:1(9Z)/18:3(6Z,9Z,12Z)) (SMP19056); De Novo Triacylglycerol Biosynthesis TG(20:0/16:1(9Z)/18:3(9Z,12Z,15Z)) (SMP19061); De Novo Triacylglycerol Biosynthesis TG(20:0/16:1(9Z)/18:4(6Z,9Z,12Z,15Z)) (SMP19062); De Novo Triacylglycerol Biosynthesis TG(20:0/16:1(9Z)/20:0) (SMP19044); De Novo Triacylglycerol Biosynthesis TG(20:0/16:1(9Z)/20:1(11Z)) (SMP19051); De Novo Triacylglycerol Biosynthesis TG(20:0/16:1(9Z)/20:2(11Z,14Z)) (SMP33710); De Novo Triacylglycerol Biosynthesis TG(20:0/16:1(9Z)/20:3(5Z,8Z,11Z)) (SMP19052); De Novo Triacylglycerol Biosynthesis TG(20:0/16:1(9Z)/20:3(8Z,11Z,14Z)) (SMP33711); De Novo Triacylglycerol Biosynthesis TG(20:0/16:1(9Z)/20:4(5Z,8Z,11Z,14Z)) (SMP19057); De Novo Triacylglycerol Biosynthesis TG(20:0/16:1(9Z)/20:4(8Z,11Z,14Z,17Z)) (SMP19063); De Novo Triacylglycerol Biosynthesis TG(20:0/16:1(9Z)/20:5(5Z,8Z,11Z,14Z,17Z)) (SMP19064); De Novo Triacylglycerol Biosynthesis TG(20:0/16:1(9Z)/22:0) (SMP19045); De Novo Triacylglycerol Biosynthesis TG(20:0/16:1(9Z)/22:1(13Z)) (SMP19053); De Novo Triacylglycerol Biosynthesis TG(20:0/16:1(9Z)/22:2(13Z,16Z)) (SMP19058); De Novo Triacylglycerol Biosynthesis TG(20:0/16:1(9Z)/22:4(7Z,10Z,13Z,16Z)) (SMP19059); De Novo Triacylglycerol Biosynthesis TG(20:0/16:1(9Z)/22:5(4Z,7Z,10Z,13Z,16Z)) (SMP19060); De Novo Triacylglycerol Biosynthesis TG(20:0/16:1(9Z)/22:5(7Z,10Z,13Z,16Z,19Z)) (SMP19065); De Novo Triacylglycerol Biosynthesis TG(20:0/16:1(9Z)/22:6(4Z,7Z,10Z,13Z,16Z,19Z)) (SMP19066); De Novo Triacylglycerol Biosynthesis TG(20:0/16:1(9Z)/24:0) (SMP19046); De Novo Triacylglycerol Biosynthesis TG(20:0/16:1(9Z)/24:1(15Z)) (SMP19054); De Novo Triacylglycerol Biosynthesis TG(20:0/17:0/10:0) (SMP26244); De Novo Triacylglycerol Biosynthesis TG(20:0/17:0/12:0) (SMP26239); De Novo Triacylglycerol Biosynthesis TG(20:0/17:0/13:0) (SMP26198); De Novo Triacylglycerol Biosynthesis TG(20:0/17:0/14:0) (SMP26152); De Novo Triacylglycerol Biosynthesis TG(20:0/17:0/15:0) (SMP26230); De Novo Triacylglycerol Biosynthesis TG(20:0/17:0/16:0) (SMP26222); De Novo Triacylglycerol Biosynthesis TG(20:0/17:0/17:0) (SMP26153); De Novo Triacylglycerol Biosynthesis TG(20:0/17:0/18:0) (SMP26213); De Novo Triacylglycerol Biosynthesis TG(20:0/17:0/19:0) (SMP26165); De Novo Triacylglycerol Biosynthesis TG(20:0/17:0/21:0) (SMP26186); De Novo Triacylglycerol Biosynthesis TG(20:0/17:0/22:0) (SMP26207); De Novo Triacylglycerol Biosynthesis TG(20:0/17:0/8:0) (SMP26210); De Novo Triacylglycerol Biosynthesis TG(20:0/17:0/a-13:0) (SMP33712); De Novo Triacylglycerol Biosynthesis TG(20:0/17:0/a-15:0) (SMP33713); De Novo Triacylglycerol Biosynthesis TG(20:0/17:0/a-17:0) (SMP33714); De Novo Triacylglycerol Biosynthesis TG(20:0/17:0/a-21:0) (SMP33715); De Novo Triacylglycerol Biosynthesis TG(20:0/17:0/a-25:0) (SMP33716); De Novo Triacylglycerol Biosynthesis TG(20:0/17:0/i-12:0) (SMP33717); De Novo Triacylglycerol Biosynthesis TG(20:0/17:0/i-13:0) (SMP33718); De Novo Triacylglycerol Biosynthesis TG(20:0/17:0/i-14:0) (SMP33719); De Novo Triacylglycerol Biosynthesis TG(20:0/17:0/i-15:0) (SMP33720); De Novo Triacylglycerol Biosynthesis TG(20:0/17:0/i-16:0) (SMP33721); De Novo Triacylglycerol Biosynthesis TG(20:0/17:0/i-17:0) (SMP33722); De Novo Triacylglycerol Biosynthesis TG(20:0/17:0/i-18:0) (SMP33723); De Novo Triacylglycerol Biosynthesis TG(20:0/17:0/i-19:0) (SMP33724); De Novo Triacylglycerol Biosynthesis TG(20:0/17:0/i-20:0) (SMP33725); De Novo Triacylglycerol Biosynthesis TG(20:0/17:0/i-21:0) (SMP33726); De Novo Triacylglycerol Biosynthesis TG(20:0/17:0/i-22:0) (SMP33727); De Novo Triacylglycerol Biosynthesis TG(20:0/17:0/i-24:0) (SMP33728); De Novo Triacylglycerol Biosynthesis TG(20:0/18:0/10:0) (SMP26249); De Novo Triacylglycerol Biosynthesis TG(20:0/18:0/12:0) (SMP26263); De Novo Triacylglycerol Biosynthesis TG(20:0/18:0/13:0) (SMP26234); De Novo Triacylglycerol Biosynthesis TG(20:0/18:0/14:0) (SMP26254); De Novo Triacylglycerol Biosynthesis TG(20:0/18:0/14:1(9Z)) (SMP18935); De Novo Triacylglycerol Biosynthesis TG(20:0/18:0/15:0) (SMP26180); De Novo Triacylglycerol Biosynthesis TG(20:0/18:0/16:0) (SMP26292); De Novo Triacylglycerol Biosynthesis TG(20:0/18:0/16:1(9Z)) (SMP18936); De Novo Triacylglycerol Biosynthesis TG(20:0/18:0/17:0) (SMP26176); De Novo Triacylglycerol Biosynthesis TG(20:0/18:0/18:0) (SMP26212); De Novo Triacylglycerol Biosynthesis TG(20:0/18:0/18:1(11Z)) (SMP18937); De Novo Triacylglycerol Biosynthesis TG(20:0/18:0/18:1(9Z)) (SMP18938); De Novo Triacylglycerol Biosynthesis TG(20:0/18:0/18:2(9Z,12Z)) (SMP18943); De Novo Triacylglycerol Biosynthesis TG(20:0/18:0/18:3(6Z,9Z,12Z)) (SMP18944); De Novo Triacylglycerol Biosynthesis TG(20:0/18:0/18:3(9Z,12Z,15Z)) (SMP18949); De Novo Triacylglycerol Biosynthesis TG(20:0/18:0/18:4(6Z,9Z,12Z,15Z)) (SMP18950); De Novo Triacylglycerol Biosynthesis TG(20:0/18:0/19:0) (SMP26237); De Novo Triacylglycerol Biosynthesis TG(20:0/18:0/20:0) (SMP18932); De Novo Triacylglycerol Biosynthesis TG(20:0/18:0/20:1(11Z)) (SMP18939); De Novo Triacylglycerol Biosynthesis TG(20:0/18:0/20:2(11Z,14Z)) (SMP33729); De Novo Triacylglycerol Biosynthesis TG(20:0/18:0/20:3(5Z,8Z,11Z)) (SMP18940); De Novo Triacylglycerol Biosynthesis TG(20:0/18:0/20:3(8Z,11Z,14Z)) (SMP33730); De Novo Triacylglycerol Biosynthesis TG(20:0/18:0/20:4(5Z,8Z,11Z,14Z)) (SMP18945); De Novo Triacylglycerol Biosynthesis TG(20:0/18:0/20:4(8Z,11Z,14Z,17Z)) (SMP18951); De Novo Triacylglycerol Biosynthesis TG(20:0/18:0/20:5(5Z,8Z,11Z,14Z,17Z)) (SMP18952); De Novo Triacylglycerol Biosynthesis TG(20:0/18:0/21:0) (SMP26271); De Novo Triacylglycerol Biosynthesis TG(20:0/18:0/22:0) (SMP18933); De Novo Triacylglycerol Biosynthesis TG(20:0/18:0/22:1(13Z)) (SMP18941); De Novo Triacylglycerol Biosynthesis TG(20:0/18:0/22:2(13Z,16Z)) (SMP18946); De Novo Triacylglycerol Biosynthesis TG(20:0/18:0/22:4(7Z,10Z,13Z,16Z)) (SMP18947); De Novo Triacylglycerol Biosynthesis TG(20:0/18:0/22:5(4Z,7Z,10Z,13Z,16Z)) (SMP18948); De Novo Triacylglycerol Biosynthesis TG(20:0/18:0/22:5(7Z,10Z,13Z,16Z,19Z)) (SMP18953); De Novo Triacylglycerol Biosynthesis TG(20:0/18:0/22:6(4Z,7Z,10Z,13Z,16Z,19Z)) (SMP18954); De Novo Triacylglycerol Biosynthesis TG(20:0/18:0/24:0) (SMP18934); De Novo Triacylglycerol Biosynthesis TG(20:0/18:0/24:1(15Z)) (SMP18942); De Novo Triacylglycerol Biosynthesis TG(20:0/18:0/8:0) (SMP26195); De Novo Triacylglycerol Biosynthesis TG(20:0/18:0/a-13:0) (SMP33731); De Novo Triacylglycerol Biosynthesis TG(20:0/18:0/a-15:0) (SMP33732); De Novo Triacylglycerol Biosynthesis TG(20:0/18:0/a-17:0) (SMP33733); De Novo Triacylglycerol Biosynthesis TG(20:0/18:0/a-21:0) (SMP33734); De Novo Triacylglycerol Biosynthesis TG(20:0/18:0/a-25:0) (SMP33735); De Novo Triacylglycerol Biosynthesis TG(20:0/18:0/i-12:0) (SMP33736); De Novo Triacylglycerol Biosynthesis TG(20:0/18:0/i-13:0) (SMP33737); De Novo Triacylglycerol Biosynthesis TG(20:0/18:0/i-14:0) (SMP33738); De Novo Triacylglycerol Biosynthesis TG(20:0/18:0/i-15:0) (SMP33739); De Novo Triacylglycerol Biosynthesis TG(20:0/18:0/i-16:0) (SMP33740); De Novo Triacylglycerol Biosynthesis TG(20:0/18:0/i-17:0) (SMP33741); De Novo Triacylglycerol Biosynthesis TG(20:0/18:0/i-18:0) (SMP33742); De Novo Triacylglycerol Biosynthesis TG(20:0/18:0/i-19:0) (SMP33743); De Novo Triacylglycerol Biosynthesis TG(20:0/18:0/i-20:0) (SMP33744); De Novo Triacylglycerol Biosynthesis TG(20:0/18:0/i-21:0) (SMP33745); De Novo Triacylglycerol Biosynthesis TG(20:0/18:0/i-22:0) (SMP33746); De Novo Triacylglycerol Biosynthesis TG(20:0/18:0/i-24:0) (SMP33747); De Novo Triacylglycerol Biosynthesis TG(20:0/18:1(11Z)/14:1(9Z)) (SMP19070); De Novo Triacylglycerol Biosynthesis TG(20:0/18:1(11Z)/16:1(9Z)) (SMP19071); De Novo Triacylglycerol Biosynthesis TG(20:0/18:1(11Z)/18:1(11Z)) (SMP19072); De Novo Triacylglycerol Biosynthesis TG(20:0/18:1(11Z)/18:1(9Z)) (SMP19073); De Novo Triacylglycerol Biosynthesis TG(20:0/18:1(11Z)/18:2(9Z,12Z)) (SMP19078); De Novo Triacylglycerol Biosynthesis TG(20:0/18:1(11Z)/18:3(6Z,9Z,12Z)) (SMP19079); De Novo Triacylglycerol Biosynthesis TG(20:0/18:1(11Z)/18:3(9Z,12Z,15Z)) (SMP19084); De Novo Triacylglycerol Biosynthesis TG(20:0/18:1(11Z)/18:4(6Z,9Z,12Z,15Z)) (SMP19085); De Novo Triacylglycerol Biosynthesis TG(20:0/18:1(11Z)/20:0) (SMP19067); De Novo Triacylglycerol Biosynthesis TG(20:0/18:1(11Z)/20:1(11Z)) (SMP19074); De Novo Triacylglycerol Biosynthesis TG(20:0/18:1(11Z)/20:2(11Z,14Z)) (SMP33748); De Novo Triacylglycerol Biosynthesis TG(20:0/18:1(11Z)/20:3(5Z,8Z,11Z)) (SMP19075); De Novo Triacylglycerol Biosynthesis TG(20:0/18:1(11Z)/20:3(8Z,11Z,14Z)) (SMP33749); De Novo Triacylglycerol Biosynthesis TG(20:0/18:1(11Z)/20:4(5Z,8Z,11Z,14Z)) (SMP19080); De Novo Triacylglycerol Biosynthesis TG(20:0/18:1(11Z)/20:4(8Z,11Z,14Z,17Z)) (SMP19086); De Novo Triacylglycerol Biosynthesis TG(20:0/18:1(11Z)/20:5(5Z,8Z,11Z,14Z,17Z)) (SMP19087); De Novo Triacylglycerol Biosynthesis TG(20:0/18:1(11Z)/22:0) (SMP19068); De Novo Triacylglycerol Biosynthesis TG(20:0/18:1(11Z)/22:1(13Z)) (SMP19076); De Novo Triacylglycerol Biosynthesis TG(20:0/18:1(11Z)/22:2(13Z,16Z)) (SMP19081); De Novo Triacylglycerol Biosynthesis TG(20:0/18:1(11Z)/22:4(7Z,10Z,13Z,16Z)) (SMP19082); De Novo Triacylglycerol Biosynthesis TG(20:0/18:1(11Z)/22:5(4Z,7Z,10Z,13Z,16Z)) (SMP19083); De Novo Triacylglycerol Biosynthesis TG(20:0/18:1(11Z)/22:5(7Z,10Z,13Z,16Z,19Z)) (SMP19088); De Novo Triacylglycerol Biosynthesis TG(20:0/18:1(11Z)/22:6(4Z,7Z,10Z,13Z,16Z,19Z)) (SMP19089); De Novo Triacylglycerol Biosynthesis TG(20:0/18:1(11Z)/24:0) (SMP19069); De Novo Triacylglycerol Biosynthesis TG(20:0/18:1(11Z)/24:1(15Z)) (SMP19077); De Novo Triacylglycerol Biosynthesis TG(20:0/18:1(9Z)/14:1(9Z)) (SMP19093); De Novo Triacylglycerol Biosynthesis TG(20:0/18:1(9Z)/16:1(9Z)) (SMP19094); De Novo Triacylglycerol Biosynthesis TG(20:0/18:1(9Z)/18:1(11Z)) (SMP19095); De Novo Triacylglycerol Biosynthesis TG(20:0/18:1(9Z)/18:1(9Z)) (SMP19096); De Novo Triacylglycerol Biosynthesis TG(20:0/18:1(9Z)/18:2(9Z,12Z)) (SMP19101); De Novo Triacylglycerol Biosynthesis TG(20:0/18:1(9Z)/18:3(6Z,9Z,12Z)) (SMP19102); De Novo Triacylglycerol Biosynthesis TG(20:0/18:1(9Z)/18:3(9Z,12Z,15Z)) (SMP19107); De Novo Triacylglycerol Biosynthesis TG(20:0/18:1(9Z)/18:4(6Z,9Z,12Z,15Z)) (SMP19108); De Novo Triacylglycerol Biosynthesis TG(20:0/18:1(9Z)/20:0) (SMP19090); De Novo Triacylglycerol Biosynthesis TG(20:0/18:1(9Z)/20:1(11Z)) (SMP19097); De Novo Triacylglycerol Biosynthesis TG(20:0/18:1(9Z)/20:2(11Z,14Z)) (SMP33750); De Novo Triacylglycerol Biosynthesis TG(20:0/18:1(9Z)/20:3(5Z,8Z,11Z)) (SMP19098); De Novo Triacylglycerol Biosynthesis TG(20:0/18:1(9Z)/20:3(8Z,11Z,14Z)) (SMP33751); De Novo Triacylglycerol Biosynthesis TG(20:0/18:1(9Z)/20:4(5Z,8Z,11Z,14Z)) (SMP19103); De Novo Triacylglycerol Biosynthesis TG(20:0/18:1(9Z)/20:4(8Z,11Z,14Z,17Z)) (SMP19109); De Novo Triacylglycerol Biosynthesis TG(20:0/18:1(9Z)/20:5(5Z,8Z,11Z,14Z,17Z)) (SMP19110); De Novo Triacylglycerol Biosynthesis TG(20:0/18:1(9Z)/22:0) (SMP19091); De Novo Triacylglycerol Biosynthesis TG(20:0/18:1(9Z)/22:1(13Z)) (SMP19099); De Novo Triacylglycerol Biosynthesis TG(20:0/18:1(9Z)/22:2(13Z,16Z)) (SMP19104); De Novo Triacylglycerol Biosynthesis TG(20:0/18:1(9Z)/22:4(7Z,10Z,13Z,16Z)) (SMP19105); De Novo Triacylglycerol Biosynthesis TG(20:0/18:1(9Z)/22:5(4Z,7Z,10Z,13Z,16Z)) (SMP19106); De Novo Triacylglycerol Biosynthesis TG(20:0/18:1(9Z)/22:5(7Z,10Z,13Z,16Z,19Z)) (SMP19111); De Novo Triacylglycerol Biosynthesis TG(20:0/18:1(9Z)/22:6(4Z,7Z,10Z,13Z,16Z,19Z)) (SMP19112); De Novo Triacylglycerol Biosynthesis TG(20:0/18:1(9Z)/24:0) (SMP19092); De Novo Triacylglycerol Biosynthesis TG(20:0/18:1(9Z)/24:1(15Z)) (SMP19100); De Novo Triacylglycerol Biosynthesis TG(20:0/18:2(9Z,12Z)/14:1(9Z)) (SMP19206); De Novo Triacylglycerol Biosynthesis TG(20:0/18:2(9Z,12Z)/16:1(9Z)) (SMP19207); De Novo Triacylglycerol Biosynthesis TG(20:0/18:2(9Z,12Z)/18:1(11Z)) (SMP19208); De Novo Triacylglycerol Biosynthesis TG(20:0/18:2(9Z,12Z)/18:1(9Z)) (SMP19209); De Novo Triacylglycerol Biosynthesis TG(20:0/18:2(9Z,12Z)/18:2(9Z,12Z)) (SMP19214); De Novo Triacylglycerol Biosynthesis TG(20:0/18:2(9Z,12Z)/18:3(6Z,9Z,12Z)) (SMP19215); De Novo Triacylglycerol Biosynthesis TG(20:0/18:2(9Z,12Z)/18:3(9Z,12Z,15Z)) (SMP19220); De Novo Triacylglycerol Biosynthesis TG(20:0/18:2(9Z,12Z)/18:4(6Z,9Z,12Z,15Z)) (SMP19221); De Novo Triacylglycerol Biosynthesis TG(20:0/18:2(9Z,12Z)/20:0) (SMP19203); De Novo Triacylglycerol Biosynthesis TG(20:0/18:2(9Z,12Z)/20:1(11Z)) (SMP19210); De Novo Triacylglycerol Biosynthesis TG(20:0/18:2(9Z,12Z)/20:2(11Z,14Z)) (SMP33752); De Novo Triacylglycerol Biosynthesis TG(20:0/18:2(9Z,12Z)/20:3(5Z,8Z,11Z)) (SMP19211)

Protein: Glycerol-3-phosphate acyltransferase 1, mitochondrial (gene GPAM, UniProt Q9HCL2, HMDBP00838, locus 10q25.2); also called GPAT-1 (part 110 of 163)